One subsystem of Malus_domestica_SEED_model (dengxiao01/model_contorl), a genome-scale metabolic model of Malus domestica: 46 reactions and 62 genes.
The model file names no subsystems; reactions are grouped by the subsystem or pathway that their identifiers have in BiGG, VMH, KEGG or MetaCyc, so a group may be only a fragment of its pathway.

reaction | equation | compartment | EC | gene rule | PMID
ATP:AMP phosphotransferase | ATP + AMP + H+ <-> 2 ADP | cytosol_0 | 2.7.4.3 | MDP0000783760 or MDP0000276026 or MDP0000237793 or MDP0000318499 or MDP0000126324 or MDP0000132840 or MDP0000158447 or MDP0000124417 | -
ATP:AMP phosphotransferase | ATP + AMP + H+ <-> 2 ADP | stroma_0 | 2.7.4.3 | MDP0000783760 or MDP0000276026 or MDP0000237793 or MDP0000318499 or MDP0000126324 or MDP0000132840 or MDP0000158447 or MDP0000124417 | -
ATP:AMP phosphotransferase | ATP + AMP + H+ <-> 2 ADP | mitochondria_0 | 2.7.4.3 | MDP0000783760 or MDP0000276026 or MDP0000237793 or MDP0000318499 or MDP0000126324 or MDP0000132840 or MDP0000158447 or MDP0000124417 | -
ATP:AMP phosphotransferase | ATP + AMP + H+ <-> 2 ADP | nucleus_0 | 2.7.4.3 | MDP0000783760 or MDP0000276026 or MDP0000237793 or MDP0000318499 or MDP0000126324 or MDP0000132840 or MDP0000158447 or MDP0000124417 | -
Urea amidohydrolase | H2O + 2 H+ + Urea -> CO2 + 2 NH3 | cytosol_0 | 3.5.1.5 | unknown gene | -
ATP:adenosine 5'-phosphotransferase | ATP + Adenosine -> ADP + AMP + H+ | cytosol_0 | 2.7.1.20, 2.7.1.74 | MDP0000334473 or MDP0000127813 or MDP0000225318 or MDP0000241200 or MDP0000334474 or MDP0000301789 | -
ATP GDP phosphotransferase | ATP + GDP <-> ADP + GTP | cytosol_0 | 2.7.4.6 | MDP0000653359 or MDP0000530424 or MDP0000776953 or MDP0000322880 or MDP0000628197 or MDP0000207763 | -
ATP GDP phosphotransferase d0 | ATP + GDP <-> ADP + GTP | stroma_0 | 2.7.4.6 | MDP0000653359 or MDP0000530424 or MDP0000776953 or MDP0000322880 or MDP0000628197 or MDP0000207763 | -
ATP GDP phosphotransferase m0 | ATP + GDP <-> ADP + GTP | mitochondria_0 | 2.7.4.6 | MDP0000653359 or MDP0000530424 or MDP0000776953 or MDP0000322880 or MDP0000628197 or MDP0000207763 | -
ATP GDP phosphotransferase n0 | ATP + GDP <-> ADP + GTP | nucleus_0 | 2.7.4.6 | MDP0000653359 or MDP0000530424 or MDP0000776953 or MDP0000322880 or MDP0000628197 or MDP0000207763 | -
ATP GDP phosphotransferase x0 | ATP + GDP <-> ADP + GTP | peroxisome_0 | 2.7.4.6 | MDP0000653359 or MDP0000530424 or MDP0000776953 or MDP0000322880 or MDP0000628197 or MDP0000207763 | -
5 phosphoribosylamine diphosphate phospho alpha D ribosyltransferase glutamate amidating d0 | H2O + L-Glutamine + PRPP -> PPi + L-Glutamate + H+ + 5-Phosphoribosylamine | stroma_0 | 2.4.2.14 | MDP0000552080 or MDP0000802170 | -
5-Phospho-D-ribosylamine:glycine ligase (ADP-forming) | ATP + Glycine + 5-Phosphoribosylamine -> ADP + Phosphate + H+ + GAR | stroma_0 | 6.3.4.13 | MDP0000121134 or MDP0000492018 or MDP0000588268 | -
10 Formyltetrahydrofolate 5 phosphoribosylglycinamide formyltransferase d0 | 10-Formyltetrahydrofolate + GAR -> H+ + Tetrahydrofolate + N-Formyl-GAR | stroma_0 | 2.1.2.2 | unknown gene | -
5 Phosphoribosylformylglycinamide L glutamine amido ligase ADP forming d0 | H2O + ATP + L-Glutamine + N-Formyl-GAR -> ADP + Phosphate + L-Glutamate + H+ + 5'-Phosphoribosylformylglycinamidine | stroma_0 | 6.3.5.3 | (MDP0000434539 or MDP0000141076 or MDP0000595109) or (MDP0000434539 or MDP0000141076 or MDP0000595109) | -
2 Formamido N1 5 phosphoribosylacetamidine cyclo ligase ADP forming d0 | ATP + 5'-Phosphoribosylformylglycinamidine -> ADP + Phosphate + H+ + AIR | stroma_0 | 6.3.3.1 | unknown gene | -
1-(5-Phospho-D-ribosyl)-5-amino-4-imidazolecarboxylate carboxy-lyase | H+ + 5'-Phosphoribosyl-4-carboxy-5-aminoimidazole <-> CO2 + AIR | stroma_0 | 4.1.1.21 | (MDP0000862532 or MDP0000792536 or MDP0000196514) or (MDP0000862532 or MDP0000792536 or MDP0000242721 or MDP0000196514) | -
IMP 1,2-hydrolase (decyclizing) | H2O + IMP <-> FAICAR | stroma_0 | 2.1.2.3, 3.5.4.10 | MDP0000378491 | -
IMP:NAD+ oxidoreductase | H2O + NAD + IMP <-> NADH + H+ + XMP | cytosol_0 | 1.1.1.205 | MDP0000280612 or MDP0000257303 or MDP0000753637 | -
Xanthosine-5'-phosphate:L-glutamine amido-ligase (AMP-forming) | H2O + ATP + L-Glutamine + XMP -> PPi + AMP + L-Glutamate + 3 H+ + GMP | cytosol_0 | 6.3.5.2 | MDP0000930760 or MDP0000313594 | -
ATP GMP phosphotransferase | ATP + H+ + GMP <-> ADP + GDP | cytosol_0 | 2.7.4.8 | MDP0000164672 or MDP0000235396 | -
IMP:L-aspartate ligase (GDP-forming) | GTP + L-Aspartate + IMP -> Phosphate + GDP + 2 H+ + Adenylosuccinate | stroma_0 | 6.3.4.4 | MDP0000849495 or MDP0000252318 | -
N6 1 2 dicarboxyethylAMP AMP lyase fumarate forming d0 | Adenylosuccinate <-> AMP + Fumarate | stroma_0 | 4.3.2.2 | unknown gene | -
1 5 Phosphoribosyl 5 amino 4 N succinocarboxamide imidazole AMP lyase d0 | SAICAR <-> H+ + Fumarate + AICAR | stroma_0 | 4.3.2.2 | unknown gene | -
10 Formyltetrahydrofolate 5 phosphoribosyl 5 amino 4 imidazolecarboxamide formyltransferase d0 | 10-Formyltetrahydrofolate + AICAR -> Tetrahydrofolate + FAICAR | stroma_0 | 2.1.2.3 | MDP0000378491 | -
ATP dADP phosphotransferase | ATP + dADP <-> ADP + dATP | cytosol_0 | 2.7.4.6 | MDP0000653359 or MDP0000530424 or MDP0000776953 or MDP0000322880 or MDP0000628197 or MDP0000207763 | -
ATP dADP phosphotransferase d0 | ATP + dADP <-> ADP + dATP | stroma_0 | 2.7.4.6 | MDP0000653359 or MDP0000530424 or MDP0000776953 or MDP0000322880 or MDP0000628197 or MDP0000207763 | -
ATP dADP phosphotransferase m0 | ATP + dADP <-> ADP + dATP | mitochondria_0 | 2.7.4.6 | MDP0000653359 or MDP0000530424 or MDP0000776953 or MDP0000322880 or MDP0000628197 or MDP0000207763 | -
ATP dADP phosphotransferase n0 | ATP + dADP <-> ADP + dATP | nucleus_0 | 2.7.4.6 | MDP0000653359 or MDP0000530424 or MDP0000776953 or MDP0000322880 or MDP0000628197 or MDP0000207763 | -
ATP dADP phosphotransferase x0 | ATP + dADP <-> ADP + dATP | peroxisome_0 | 2.7.4.6 | MDP0000653359 or MDP0000530424 or MDP0000776953 or MDP0000322880 or MDP0000628197 or MDP0000207763 | -
ATP dGDP phosphotransferase | ATP + dGDP <-> ADP + dGTP | cytosol_0 | 2.7.4.6 | MDP0000653359 or MDP0000530424 or MDP0000776953 or MDP0000322880 or MDP0000628197 or MDP0000207763 | -
ATP dGDP phosphotransferase d0 | ATP + dGDP <-> ADP + dGTP | stroma_0 | 2.7.4.6 | MDP0000653359 or MDP0000530424 or MDP0000776953 or MDP0000322880 or MDP0000628197 or MDP0000207763 | -
ATP dGDP phosphotransferase m0 | ATP + dGDP <-> ADP + dGTP | mitochondria_0 | 2.7.4.6 | MDP0000653359 or MDP0000530424 or MDP0000776953 or MDP0000322880 or MDP0000628197 or MDP0000207763 | -
ATP dGDP phosphotransferase n0 | ATP + dGDP <-> ADP + dGTP | nucleus_0 | 2.7.4.6 | MDP0000653359 or MDP0000530424 or MDP0000776953 or MDP0000322880 or MDP0000628197 or MDP0000207763 | -
ATP dGDP phosphotransferase x0 | ATP + dGDP <-> ADP + dGTP | peroxisome_0 | 2.7.4.6 | MDP0000653359 or MDP0000530424 or MDP0000776953 or MDP0000322880 or MDP0000628197 or MDP0000207763 | -
5 Phosphoribosylformylglycinamide L glutamine amido ligase ADP forming m0 | H2O + ATP + L-Glutamine + N-Formyl-GAR -> ADP + Phosphate + L-Glutamate + H+ + 5'-Phosphoribosylformylglycinamidine | mitochondria_0 | 6.3.5.3 | (MDP0000434539 or MDP0000141076 or MDP0000595109) or (MDP0000434539 or MDP0000141076 or MDP0000595109) | -
1 5 Phosphoribosyl 5 amino 4 carboxyimidazole L aspartate ligase ADP forming d0 | ATP + L-Aspartate + 5'-Phosphoribosyl-4-carboxy-5-aminoimidazole -> ADP + Phosphate + H+ + SAICAR | stroma_0 | 6.3.2.6 | MDP0000294564 or MDP0000154184 | -
Guanosine ribohydrolase | H2O + Guanosine <-> Guanine + beta-D-Ribofuranose | cytosol_0 | 3.2.2.1 | unknown gene | -
GMP diphosphate 5 phospho alpha D ribosyltransferase | PRPP + Guanine -> PPi + H+ + GMP | cytosol_0 | 2.4.2.22, 2.4.2.7, 2.4.2.8 | MDP0000550906 or MDP0000413760 | -
N ribosyladenine ribohydrolase | H2O + Adenosine <-> Adenine + beta-D-Ribofuranose | cytosol_0 | 3.2.2.1, 3.2.2.7 | MDP0000518155 or MDP0000342934 or MDP0000132583 or MDP0000232956 | -
AMP diphosphate phospho D ribosyltransferase | PRPP + Adenine -> PPi + AMP + H+ | cytosol_0 | 2.4.2.7, 2.4.2.8 | MDP0000137185 or MDP0000121474 or MDP0000067045 or MDP0000021909 or MDP0000365970 or MDP0000197456 or MDP0000121897 | -
sulfate adenylyltransferase | ATP + Sulfate -> PPi + APS | cytosol_0 | 2.7.7.4 | MDP0000263161 or MDP0000671691 or MDP0000273321 or MDP0000941173 | -
ATP:adenylylsulfate 3'-phosphotransferase | ATP + APS -> ADP + 3-phosphoadenylylsulfate + H+ | cytosol_0 | 2.7.1.25 | MDP0000270524 | -
sulfate adenylyltransferase d0 | ATP + Sulfate -> PPi + APS | stroma_0 | 2.7.7.4 | MDP0000263161 or MDP0000671691 or MDP0000273321 or MDP0000941173 | -
ATP:adenylylsulfate 3'-phosphotransferase | ATP + APS -> ADP + 3-phosphoadenylylsulfate + H+ | stroma_0 | 2.7.1.25 | MDP0000270524 | -
sulfate adenylyltransferase n0 | ATP + Sulfate -> PPi + APS | nucleus_0 | 2.7.7.4 | MDP0000263161 or MDP0000671691 or MDP0000273321 or MDP0000941173 | -

Subsystem: Purine metabolism